Pinene, camphor and geraniol degradation - Bacillus subtilis subsp. spizizenii W23
KEGG pathway bss00907
Organism: Bacillus subtilis subsp. spizizenii W23 (Prokaryotes > Bacteria > Bacilli > Bacillus)
Genes are placed on KEGG's reference pathway by orthology. The organism may not use every step.
Class: Metabolism > Metabolism of terpenoids and polyketides

## Reactions
3-Hydroxy-3-(4-methylpent-3-en-1-yl)glutaryl-CoA => 7-Methyl-3-oxo-6-octenoyl-CoA. 3-Hydroxy-3-(4-methylpent-3-en-1-yl)glutaryl-CoA <=> 7-Methyl-3-oxo-6-octenoyl-CoA + Acetate (R08090, EC 4.1.3.4). Catalysed by hydroxymethylglutaryl-CoA lyase: yngG (BSUW23_09395).
7-Methyl-3-oxo-6-octenoyl-CoA => 5-Methylhex-4-enoyl-CoA. 7-Methyl-3-oxo-6-octenoyl-CoA + CoA <=> 5-Methylhex-4-enoyl-CoA + Acetyl-CoA (R08091, EC 2.3.1.16). Catalysed by acetyl-CoA acyltransferase: yusK (BSUW23_16055).
5-Methyl-3-oxo-4-hexenoyl-CoA => 3-Methylcrotonyl-CoA. 5-Methyl-3-oxo-4-hexenoyl-CoA + CoA <=> 3-Methylcrotonyl-CoA + Acetyl-CoA (R08095, EC 2.3.1.16). Catalysed by acetyl-CoA acyltransferase: yusK.
